One subsystem of Path2Models BMID000000141990, a genome-scale metabolic model of Rhodococcus erythropolis (strain PR4 / NBRC 100887): 25 reactions and 115 genes.
The model assigns no subsystems; reactions are grouped by the KEGG pathway of their KEGG reaction, so a group may be only a fragment of its pathway. Arrows are two-way because the pipeline did not curate directions.

1. Acetyl-CoA:acetyl-CoA C-acetyltransferase, EC 2.3.1.16, 2.3.1.9
   CoA + acetoacetyl-CoA(4-) <=> 2 acetyl-CoA(4-)  (intracellular)
   Genes: RER_02080 or RER_03800 or RER_08940 or RER_09250 or RER_09300 or RER_11210 or RER_12070 or RER_38940 or RER_42680 or RER_43480 or RER_44940 or RER_44950 or RER_51030 or RER_51850 or RER_52080 or RER_52910 or RER_54820 or pREC1_0066 or pREC1_0072

2. Succinyl-CoA:acetyl-CoA C-acyltransferase, EC 2.3.1.-, 2.3.1.16, 2.3.1.174
   CoA + 3-oxoadipyl-CoA(5-) <=> acetyl-CoA(4-) + succinyl-CoA(5-)  (intracellular)
   Genes: RER_14210 or RER_28430 or RER_49130 or RER_49220 or RER_51940 or RER_56240

3. acetaldehyde:NAD+ oxidoreductase (CoA-acetylating), EC 1.2.1.10
   H(+) + NADH(2-) + acetyl-CoA(4-) <=> CoA + acetaldehyde + NAD(+)  (intracellular)
   Genes: RER_07400 or RER_57570 or MetaCyc_GHDE_6362_MONOMER or MetaCyc_GHDE_532_MONOMER or MetaCyc_GHDE_785_MONOMER or MetaCyc_GHDE_805_MONOMER or MetaCyc_GHDE_849_MONOMER or MetaCyc_GHDE_852_MONOMER or MetaCyc_GHDE_862_MONOMER or MetaCyc_GHDE_1120_MONOMER or MetaCyc_GHDE_1198_MONOMER or MetaCyc_GHDE_1843_MONOMER or MetaCyc_GHDE_3423_MONOMER or MetaCyc_GHDE_4476_MONOMER or MetaCyc_GHDE_4733_MONOMER or MetaCyc_GHDE_5001_MONOMER or MetaCyc_GHDE_5285_MONOMER or MetaCyc_GHDE_5297_MONOMER or MetaCyc_GHDE_5584_MONOMER or MetaCyc_GHDE_5627_MONOMER or MetaCyc_GHDE_5637_MONOMER or MetaCyc_GHDE_5801_MONOMER or MetaCyc_GHDE_757_MONOMER or MetaCyc_GHDE_5829_MONOMER

4. 4-hydroxy-2-oxopentanoate pyruvate-lyase (acetaldehyde-forming), EC 4.1.3.39
   pyruvate + acetaldehyde <=> 4-hydroxy-2-oxopentanoate  (intracellular)
   Genes: RER_07410 or RER_57580 or MetaCyc_GHDE_758_MONOMER or MetaCyc_GHDE_5830_MONOMER

5. R02601, EC 4.2.1.-, 4.2.1.80
   H2O + 2-Hydroxy-2,4-pentadienoate <=> 4-hydroxy-2-oxopentanoate  (intracellular)
   Genes: RER_57560 or MetaCyc_GHDE_756_MONOMER or MetaCyc_GHDE_5828_MONOMER

6. benzene,NADH:oxygene 1,2-oxidoreductase, EC 1.14.12.3
   H(+) + NADH(2-) + benzene + dioxygen <=> cis-1,2-dihydrobenzene-1,2-diol + NAD(+)  (intracellular)
   Genes: pREL1_0284

7. 2-Hydroxymuconate semialdehyde:NAD+ 6-oxidoreductase, EC 1.2.1.-, 1.2.1.32, 1.2.1.85
   2-Hydroxymuconate semialdehyde + H2O + NAD(+) <=> H(+) + NADH(2-) + (3E)-2-oxohex-3-enedioate  (intracellular)
   Genes: RER_04700 or RER_59330

8. 4-Oxalocrotonate carboxy-lyase, EC 4.1.1.77
   H(+) + (3E)-2-oxohex-3-enedioate <=> CO(2) + 2-Hydroxy-2,4-pentadienoate  (intracellular)
   Genes: RER_04710 or RER_59340 or MetaCyc_GHDE_481_MONOMER or MetaCyc_GHDE_6006_MONOMER

9. 4-Carboxymuconolactone carboxy-lyase, EC 4.1.1.44
   H(+) + 2-(carboxylatomethyl)-5-oxo-2,5-dihydro-2-furoate(2-) <=> CO(2) + 5-oxo-4,5-dihydro-2-furylacetate  (intracellular)
   Genes: RER_08380 or RER_33850 or RER_42480 or RER_52890 or MetaCyc_GHDE_855_MONOMER or MetaCyc_GHDE_3426_MONOMER or MetaCyc_GHDE_4310_MONOMER

10. 4-carboxymethylbut-3-en-4-olide enol-lactonohydrolase, EC 3.1.1.24
   H2O + 5-oxo-4,5-dihydro-2-furylacetate <=> H(+) + 3-oxoadipate  (intracellular)
   Genes: RER_52890 or MetaCyc_GHDE_5361_MONOMER

11. 3-oxoadipate:NADP+ oxidoreductase, EC 1.3.1.32
   H(+) + maleylacetate + NADPH <=> NADP(+) + 3-oxoadipate  (intracellular)
   Genes: MetaCyc_GHDE_894_MONOMER

12. 4-hydroxybenzoate,NADPH:oxygen oxidoreductase (3-hydroxylating), EC 1.14.13.2, 1.14.13.33
   H2O + 3,4-dihydroxybenzoate + NADP(+) <=> H(+) + 4-hydroxybenzoate + dioxygen + NADPH  (intracellular)
   Genes: RER_55840 or MetaCyc_GHDE_5656_MONOMER

13. 4-hydroxybenzoate,NADH:oxygen oxidoreductase (3-hydroxylating), EC 1.14.13.33
   H2O + 3,4-dihydroxybenzoate + NAD(+) <=> H(+) + NADH(2-) + 4-hydroxybenzoate + dioxygen  (intracellular)
   Genes: RER_55840

14. 4-Hydroxybenzoate:CoA ligase (AMP-forming), EC 6.2.1.27
   diphosphate(3-) + AMP + 4-hydroxybenzoyl-CoA(4-) <=> CoA + 4-hydroxybenzoate + ATP  (intracellular)
   Genes: MetaCyc_GHDE_1638_MONOMER

15. Protocatechuate:oxygen 3,4-oxidoreductase (decyclizing), EC 1.13.11.3
   2 H(+) + 3-carboxy-cis,cis-muconate(3-) <=> 3,4-dihydroxybenzoate + dioxygen  (intracellular)
   Genes: RER_52860 or RER_52870 or MetaCyc_GHDE_5358_MONOMER or MetaCyc_GHDE_5359_MONOMER

16. Catechol:oxygen 1,2-oxidoreductase(decyclizing), EC 1.13.11.1
   2 H(+) + cis,cis-muconate <=> catechol + dioxygen  (intracellular)
   Genes: RER_54230 or MetaCyc_GHDE_5495_MONOMER

17. (S)-3-Hydroxybutanoyl-CoA:NADP+ oxidoreductase, EC 1.1.1.157, 1.1.1.35
   H(+) + acetoacetyl-CoA(4-) + NADPH <=> (S)-3-hydroxybutanoyl-CoA(4-) + NADP(+)  (intracellular)
   Genes: RER_15750 or RER_50070 or RER_55520 or RER_56680 or RER_03810

18. (S)-3-Hydroxybutanoyl-CoA hydro-lyase, EC 4.2.1.-, 4.2.1.116, 4.2.1.17, 4.2.1.55
   H2O + crotonoyl-CoA(4-) <=> (S)-3-hydroxybutanoyl-CoA(4-)  (intracellular)
   Genes: RER_03810 or RER_06160 or RER_07970 or RER_08890 or RER_09200 or RER_09350 or RER_17570 or RER_23640 or RER_39510 or RER_39530 or RER_41090 or RER_45400 or RER_46880 or RER_56000 or pREC1_0070 or MetaCyc_GHDE_633_MONOMER or MetaCyc_GHDE_753_MONOMER or MetaCyc_GHDE_1098_MONOMER or MetaCyc_GHDE_5171_MONOMER or MetaCyc_GHDE_5257_MONOMER or MetaCyc_GHDE_5564_MONOMER or MetaCyc_GHDE_5627_MONOMER

19. 5-oxo-2,5-dihydrofuran-2-acetate delta3-delat2-isomerase, EC 5.3.3.4
   5-oxo-2,5-dihydro-2-furylacetate <=> 5-oxo-4,5-dihydro-2-furylacetate  (intracellular)
   Genes: RER_54210 or MetaCyc_GHDE_5493_MONOMER

20. Glutaconyl-1-CoA carboxy-lyase, EC 1.3.8.6, 4.1.1.70
   H(+) + trans-glutaconyl-CoA <=> CO(2) + crotonoyl-CoA(4-)  (intracellular)
   Genes: MetaCyc_GHDE_4918_MONOMER

21. 4-carboxy-4-hydroxy-2-oxoadipate oxaloacetate-lyase (pyruvate-forming), EC 4.1.3.17, 4.1.3.-
   pyruvate + oxaloacetate <=> 2-hydroxy-4-oxobutane-1,2,4-tricarboxylate  (intracellular)
   Genes: RER_03060 or MetaCyc_GHDE_310_MONOMER

22. 4-hydroxy-4-methyl-2-oxoglutarate pyruvate-lyase (pyruvate-forming), EC 4.1.3.17
   2 pyruvate <=> 4-hydroxy-4-methyl-2-oxoglutarate(2-)  (intracellular)
   Genes: RER_03060 or MetaCyc_GHDE_310_MONOMER

23. 2-Carboxy-2,5-dihydro-5-oxofuran-2-acetate lyase (decyclizing), EC 5.5.1.2
   H(+) + 3-carboxy-cis,cis-muconate(3-) <=> 2-(carboxylatomethyl)-5-oxo-2,5-dihydro-2-furoate(2-)  (intracellular)
   Genes: RER_52880 or MetaCyc_GHDE_5360_MONOMER

24. 2,5-Dihydro-5-oxofuran-2-acetate lyase (decyclizing), EC 5.5.1.1
   H(+) + cis,cis-muconate <=> 5-oxo-2,5-dihydro-2-furylacetate  (intracellular)
   Genes: RER_54220 or MetaCyc_GHDE_5494_MONOMER

25. benzoyl-CoA:acceptor oxidoreductase, EC 1.3.7.9
   2 H(+) + reduced ferredoxin + 4-hydroxybenzoyl-CoA(4-) <=> oxidized ferredoxin + H2O + benzoyl-CoA  (intracellular)

Genes: RER_03810, RER_06160, RER_07970, RER_08890, RER_09200, RER_09350, RER_17570, RER_23640, RER_39510, RER_39530, RER_41090, RER_45400, RER_46880, RER_56000, pREC1_0070, MetaCyc_GHDE_633_MONOMER, MetaCyc_GHDE_753_MONOMER, MetaCyc_GHDE_1098_MONOMER, MetaCyc_GHDE_5171_MONOMER, MetaCyc_GHDE_5257_MONOMER, MetaCyc_GHDE_5564_MONOMER, MetaCyc_GHDE_5627_MONOMER, RER_02080, RER_03800, RER_08940, RER_09250, RER_09300, RER_11210, RER_12070, RER_38940, RER_42680, RER_43480, RER_44940, RER_44950, RER_51030, RER_51850, RER_52080, RER_52910, RER_54820, pREC1_0066, pREC1_0072, RER_07410, RER_57580, MetaCyc_GHDE_758_MONOMER, MetaCyc_GHDE_5830_MONOMER, RER_57560, MetaCyc_GHDE_756_MONOMER, MetaCyc_GHDE_5828_MONOMER, pREL1_0284, RER_55840, MetaCyc_GHDE_5656_MONOMER, RER_52860, RER_52870, MetaCyc_GHDE_5358_MONOMER, MetaCyc_GHDE_5359_MONOMER, RER_03060, MetaCyc_GHDE_310_MONOMER, RER_52880, MetaCyc_GHDE_5360_MONOMER, RER_08380, RER_33850, RER_42480, RER_52890, MetaCyc_GHDE_855_MONOMER, MetaCyc_GHDE_3426_MONOMER, MetaCyc_GHDE_4310_MONOMER, RER_15750, RER_50070, RER_55520, RER_56680, RER_14210, RER_28430, RER_49130, RER_49220, RER_51940, RER_56240, MetaCyc_GHDE_5361_MONOMER, RER_54210, MetaCyc_GHDE_5493_MONOMER, RER_54220, MetaCyc_GHDE_5494_MONOMER, RER_54230, MetaCyc_GHDE_5495_MONOMER, RER_04700, RER_59330, RER_04710, RER_59340, MetaCyc_GHDE_481_MONOMER, MetaCyc_GHDE_6006_MONOMER, RER_07400, RER_57570, MetaCyc_GHDE_6362_MONOMER, MetaCyc_GHDE_532_MONOMER, MetaCyc_GHDE_785_MONOMER, MetaCyc_GHDE_805_MONOMER, MetaCyc_GHDE_849_MONOMER, MetaCyc_GHDE_852_MONOMER, MetaCyc_GHDE_862_MONOMER, MetaCyc_GHDE_1120_MONOMER, MetaCyc_GHDE_1198_MONOMER, MetaCyc_GHDE_1843_MONOMER, MetaCyc_GHDE_3423_MONOMER, MetaCyc_GHDE_4476_MONOMER, MetaCyc_GHDE_4733_MONOMER, MetaCyc_GHDE_5001_MONOMER, MetaCyc_GHDE_5285_MONOMER, MetaCyc_GHDE_5297_MONOMER, MetaCyc_GHDE_5584_MONOMER, MetaCyc_GHDE_5637_MONOMER, MetaCyc_GHDE_5801_MONOMER, MetaCyc_GHDE_757_MONOMER, MetaCyc_GHDE_5829_MONOMER, MetaCyc_GHDE_1638_MONOMER, MetaCyc_GHDE_4918_MONOMER, MetaCyc_GHDE_894_MONOMER

Subsystem: Benzoate degradation